Organism: Homo sapiens
Category: Metabolite Pathway / Metabolic

Steps
1. NADH + Dihydroxyacetone phosphate + Hydrogen Ion => NAD + Glycerol 3-phosphate; enzyme: Glycerol-3-phosphate dehydrogenase [NAD(+)], cytoplasmic (GPD1)
2. Palmitoleyl-CoA + Glycerol 3-phosphate => Coenzyme A + LPA(16:1(9Z)/0:0); enzyme: Glycerol-3-phosphate acyltransferase 1, mitochondrial (GPAM)
3. Eicosapentaenoyl-CoA + LPA(16:1(9Z)/0:0) => Coenzyme A + PA(16:1(9Z)/20:5(5Z,8Z,11Z,14Z,17Z)); enzyme: 1-acyl-sn-glycerol-3-phosphate acyltransferase alpha (AGPAT1)
4. Water + PA(16:1(9Z)/20:5(5Z,8Z,11Z,14Z,17Z)) => DG(16:1(9Z)/20:5(5Z,8Z,11Z,14Z,17Z)/0:0) + Phosphate; enzyme: Phosphatidate phosphatase LPIN1 (LPIN1)
5. DG(16:1(9Z)/20:5(5Z,8Z,11Z,14Z,17Z)/0:0) + Erucoyl-CoA => Coenzyme A + TG(16:1(9Z)/20:5(5Z,8Z,11Z,14Z,17Z)/22:1(13Z)); enzyme: Diacylglycerol O-acyltransferase 1 (DGAT1)

Linked pathways
Glycolysis via Dihydroxyacetone phosphate

Proteins
Glycerol-3-phosphate acyltransferase 1, mitochondrial (GPAM, Q9HCL2); Glycerol-3-phosphate dehydrogenase [NAD(+)], cytoplasmic (GPD1, P21695); 1-acyl-sn-glycerol-3-phosphate acyltransferase alpha (AGPAT1, Q99943); Diacylglycerol O-acyltransferase 1 (DGAT1, O75907); Phosphatidate phosphatase LPIN1 (LPIN1, Q14693)

Metabolites
Coenzyme A; DG(16:1(9Z)/20:5(5Z,8Z,11Z,14Z,17Z)/0:0); Dihydroxyacetone phosphate; Eicosapentaenoyl-CoA; Erucoyl-CoA; Glycerol 3-phosphate; Hydrogen Ion; LPA(16:1(9Z)/0:0); NAD; NADH; PA(16:1(9Z)/20:5(5Z,8Z,11Z,14Z,17Z)); Palmitoleyl-CoA; Phosphate; TG(16:1(9Z)/20:5(5Z,8Z,11Z,14Z,17Z)/22:1(13Z)); Water

Summary
A triglyceride (TG, triacylglycerol, TAG, or triacylglyceride) is an ester derived from glycerol and three fatty acids. Triglycerides are the main constituents of body fat in humans and other animals, as well as vegetable fat. They are also present in the blood to enable the bidirectional transference of adipose fat and blood glucose from the liver, and are a major component of human skin oils. (Wikipedia) De novo biosynthesis of triglycerides is also known as the phosphatidic acid pathway, and it is mainly associated with the liver and adipose tissue. All membrane-localized enzymes are coloured dark green in the image. First, dihydroxyacetone phosphate (or glycerone phosphate) from glycolysis is used by the cytosolic enzyme glycerol-3-phosphate dehydrogenase [NAD(+)] to synthesize sn-glycerol 3-phosphate. Second, the mitochondrial outer membrane enzyme glycerol-3-phosphate acyltransferase esterifies an acyl-group to the sn-1 position of sn-glycerol 3-phosphate to form 1-acyl-sn-glycerol 3-phosphate (lysophosphatidic acid or LPA). The next three steps are localized to the endoplasmic reticulum membrane. The enzyme 1-acyl-sn-glycerol-3-phosphate acyltransferase converts LPA into phosphatidic acid (1,2-diacyl-sn-glycerol 3-phosphate) by esterifying an acyl-group to the sn-2 position of the glycerol backbone. Next, magnesium-dependent phosphatidate phosphatase catalyzes the conversion of phosphatidic acid into diacylglycerol. Last, the enzyme diacylglycerol O-acyltransferase synthesizes triacylglycerol from diacylglycerol and a fatty acyl-CoA.

References
PMID 18238778, PMID 21873652, PMID 16214399, PMID 8944226, PMID 24549054, PMID 7772607, PMID 14702039, PMID 17974005

Pathway: De Novo Triacylglycerol Biosynthesis TG(16:1(9Z)/20:5(5Z,8Z,11Z,14Z,17Z)/22:1(13Z)) (SMP0021613, PW022488)